# Citrate cycle (TCA cycle) - Salmonella enterica subsp. enterica serovar Pullorum
KEGG pathway seep00020
Organism: Salmonella enterica subsp. enterica serovar Pullorum (Prokaryotes > Bacteria > Enterobacteria > Salmonella)
Projected from a reference pathway through KEGG orthologs, so not all of it need apply to this organism.
Class: Metabolism > Carbohydrate metabolism

Citrate cycle, first carbon oxidation, oxaloacetate => 2-oxoglutarate (module M00010, complete in this genome):
1. Oxaloacetate + Acetyl-CoA <=> Citrate. Citrate + CoA <=> Acetyl-CoA + H2O + Oxaloacetate (R00351, EC 2.3.3.1, 2.3.3.5). Catalysed by citrate synthase: gltA (I137_10200); 2-methylcitrate synthase: I137_11850.
2. Citrate <=> Isocitrate. Citrate <=> cis-Aconitate + H2O (R01325, EC 4.2.1.3). Catalysed by aconitate hydratase A / 2-methylisocitrate dehydratase: I137_06875. Then: Isocitrate <=> cis-Aconitate + H2O (R01900, EC 4.2.1.3). Catalysed by aconitate hydratase A / 2-methylisocitrate dehydratase: I137_06875. Alternatively: Citrate <=> Isocitrate (R01324, EC 4.2.1.3). Catalysed by aconitate hydratase A / 2-methylisocitrate dehydratase: I137_06875.
3. Isocitrate => 2-Oxoglutarate. Isocitrate + NADP+ <=> Oxalosuccinate + NADPH + H+ (R01899, EC 1.1.1.42). Catalysed by isocitrate dehydrogenase: I137_04780. Then: Oxalosuccinate <=> 2-Oxoglutarate + CO2 (R00268, EC 1.1.1.42). Catalysed by isocitrate dehydrogenase: I137_04780. Alternatively: Isocitrate + NADP+ <=> 2-Oxoglutarate + CO2 + NADPH + H+ (R00267, EC 1.1.1.42). Catalysed by isocitrate dehydrogenase: I137_04780.

Pyruvate oxidation, pyruvate => acetyl-CoA (module M00307, complete in this genome):
1. Pyruvate + Thiamin diphosphate => 2-(alpha-Hydroxyethyl)thiamine diphosphate. Pyruvate + Thiamin diphosphate <=> 2-(alpha-Hydroxyethyl)thiamine diphosphate + CO2 (R00014, EC 1.2.4.1). Catalysed by pyruvate dehydrogenase E1 component: aceE (I137_00730).
2. 2-(alpha-Hydroxyethyl)thiamine diphosphate + Enzyme N6-(lipoyl)lysine <=> [Dihydrolipoyllysine-residue acetyltransferase] S-acetyldihydrolipoyllysine + Thiamin diphosphate (R03270, EC 1.2.4.1). Catalysed by pyruvate dehydrogenase E1 component: aceE.
3. [Dihydrolipoyllysine-residue acetyltransferase] S-acetyldihydrolipoyllysine <=> Acetyl-CoA + Enzyme N6-(dihydrolipoyl)lysine. Acetyl-CoA + Enzyme N6-(dihydrolipoyl)lysine <=> CoA + [Dihydrolipoyllysine-residue acetyltransferase] S-acetyldihydrolipoyllysine (R02569, EC 2.3.1.12). Catalysed by pyruvate dehydrogenase E2 component (dihydrolipoyllysine-residue acetyltransferase): aceF (I137_00735).
Alternative to steps 1-3: Pyruvate => Acetyl-CoA. Pyruvate + CoA + NAD+ <=> Acetyl-CoA + CO2 + NADH + H+ (R00209, EC 1.2.1.104). Catalysed by pyruvate dehydrogenase E1 component: aceE; dihydrolipoyl dehydrogenase: I137_00740; pyruvate dehydrogenase E2 component (dihydrolipoyllysine-residue acetyltransferase): aceF.
4. Enzyme N6-(dihydrolipoyl)lysine <=> Enzyme N6-(lipoyl)lysine. Enzyme N6-(dihydrolipoyl)lysine + NAD+ <=> Enzyme N6-(lipoyl)lysine + NADH + H+ (R07618, EC 1.8.1.4). Catalysed by dihydrolipoyl dehydrogenase: I137_00740.

Citrate cycle (TCA cycle, Krebs cycle) (module M00009, partly present):
1. Acetyl-CoA + Oxaloacetate <=> Citrate. Reaction R00351 (gltA, I137_11850), as in step 1 of module M00010.
2. Citrate <=> Isocitrate. Reaction R01325 (I137_06875), as in step 2 of module M00010. Then: Reaction R01900 (I137_06875), as in step 2 of module M00010. Alternatively: Reaction R01324 (I137_06875), as in step 2 of module M00010.
3. Isocitrate => 2-Oxoglutarate. Reaction R01899 (I137_04780), as in step 3 of module M00010. Then: Reaction R00268 (I137_04780), as in step 3 of module M00010. Alternatively: Reaction R00267 (I137_04780), as in step 3 of module M00010.
4. 2-Oxoglutarate + Enzyme N6-(lipoyl)lysine => [Dihydrolipoyllysine-residue succinyltransferase] S-succinyldihydrolipoyllysine. Reaction R00621 then R03316 or R01700. No gene is listed for this step.
5. [Dihydrolipoyllysine-residue succinyltransferase] S-succinyldihydrolipoyllysine <=> Succinyl-CoA + Enzyme N6-(dihydrolipoyl)lysine. Succinyl-CoA + Enzyme N6-(dihydrolipoyl)lysine <=> CoA + [Dihydrolipoyllysine-residue succinyltransferase] S-succinyldihydrolipoyllysine (R02570, EC 2.3.1.61). Catalysed by 2-oxoglutarate dehydrogenase E2 component (dihydrolipoamide succinyltransferase): I137_10170.
6. Enzyme N6-(dihydrolipoyl)lysine <=> Enzyme N6-(lipoyl)lysine. Reaction R07618 (I137_00740), as in step 4 of module M00307.
7. Succinyl-CoA <=> Succinate. ATP + Succinate + CoA <=> ADP + Orthophosphate + Succinyl-CoA (R00405, EC 6.2.1.5). Catalysed by succinyl-CoA synthetase alpha subunit: I137_10160; succinyl-CoA synthetase beta subunit: sucC (I137_10165).
8. Succinate <=> Fumarate. Quinone + Succinate <=> Hydroquinone + Fumarate (R02164, EC 1.3.5.1). Catalysed by succinate dehydrogenase iron-sulfur subunit: sdhB (I137_10180); succinate dehydrogenase cytochrome b subunit: I137_10195; succinate dehydrogenase membrane anchor subunit: sdhD (I137_10190); succinate dehydrogenase flavoprotein subunit: I137_20745; succinate dehydrogenase iron-sulfur subunit: I137_20740; succinate dehydrogenase subunit C: I137_20735; succinate dehydrogenase subunit D: I137_20730.
9. Fumarate <=> (S)-Malate. (S)-Malate <=> Fumarate + H2O (R01082, EC 4.2.1.2). Catalysed by fumarate hydratase D: I137_05545; fumarate hydratase, class I: I137_20555; fumarate hydratase subunit alpha: I137_10065; fumarate hydratase subunit beta: I137_10070; fumarate hydratase, class II: fumC (I137_05945).
10. (S)-Malate <=> Oxaloacetate. (S)-Malate + NAD+ <=> Oxaloacetate + NADH + H+ (R00342, EC 1.1.1.37). Catalysed by malate dehydrogenase: I137_16085.

Further reactions:
Oxaloacetate => Phosphoenolpyruvate. ATP + Oxaloacetate <=> ADP + Phosphoenolpyruvate + CO2 (R00341, EC 4.1.1.49). Catalysed by phosphoenolpyruvate carboxykinase (ATP): I137_19500.

Modules complete in this genome:
Citrate cycle, first carbon oxidation, oxaloacetate => 2-oxoglutarate (M00010)
Gluconeogenesis, oxaloacetate => fructose-6P (M00003)
Pyruvate oxidation, pyruvate => acetyl-CoA (M00307)
Methylcitrate cycle (M00982)
